# Phenylalanine, tyrosine and tryptophan biosynthesis - Buchnera aphidicola G002 (Myzus persicae)
KEGG pathway bapg00400
Organism: Buchnera aphidicola G002 (Myzus persicae) (Prokaryotes > Bacteria > Enterobacteria > Buchnera)
Projected from a reference pathway through KEGG orthologs, so not all of it need apply to this organism.
Class: Metabolism > Amino acid metabolism

Shikimate pathway, phosphoenolpyruvate + erythrose-4P => chorismate (module M00022, complete in this genome):
1. Phosphoenolpyruvate + D-Erythrose 4-phosphate => 2-Dehydro-3-deoxy-D-arabino-heptonate 7-phosphate. Phosphoenolpyruvate + D-Erythrose 4-phosphate + H2O <=> 2-Dehydro-3-deoxy-D-arabino-heptonate 7-phosphate + Orthophosphate (R01826, EC 2.5.1.54). Catalysed by 3-deoxy-7-phosphoheptulonate synthase: aroh (BUMPG002_CDS00473).
2. 2-Dehydro-3-deoxy-D-arabino-heptonate 7-phosphate => 3-Dehydroquinate. 2-Dehydro-3-deoxy-D-arabino-heptonate 7-phosphate <=> 3-Dehydroquinate + Orthophosphate (R03083, EC 4.2.3.4). Catalysed by 3-dehydroquinate synthase: arob (BUMPG002_CDS00065).
3. 3-Dehydroquinate <=> 3-Dehydroshikimate. 3-Dehydroquinate <=> 3-Dehydroshikimate + H2O (R03084, EC 4.2.1.10). Catalysed by 3-dehydroquinate dehydratase II: arod (BUMPG002_CDS00198).
4. 3-Dehydroshikimate <=> Shikimate. Shikimate + NADP+ <=> 3-Dehydroshikimate + NADPH + H+ (R02413, EC 1.1.1.25). Catalysed by shikimate dehydrogenase: aroe (BUMPG002_CDS00109).
5. Shikimate => Shikimate 3-phosphate. ATP + Shikimate <=> ADP + Shikimate 3-phosphate (R02412, EC 2.7.1.71). Catalysed by shikimate kinase: arok (BUMPG002_CDS00064).
6. Shikimate 3-phosphate <=> 5-O-(1-Carboxyvinyl)-3-phosphoshikimate. Phosphoenolpyruvate + Shikimate 3-phosphate <=> Orthophosphate + 5-O-(1-Carboxyvinyl)-3-phosphoshikimate (R03460, EC 2.5.1.19). Catalysed by 3-phosphoshikimate 1-carboxyvinyltransferase: aroa (BUMPG002_CDS00285).
7. 5-O-(1-Carboxyvinyl)-3-phosphoshikimate => Chorismate. 5-O-(1-Carboxyvinyl)-3-phosphoshikimate <=> Chorismate + Orthophosphate (R01714, EC 4.2.3.5). Catalysed by chorismate synthase: aroc (BUMPG002_CDS00499).

Tryptophan biosynthesis, chorismate => tryptophan (module M00023, partly present):
1. Chorismate => Anthranilate. Reaction R00985 or R00986. No gene is listed for this step.
2. Anthranilate <=> N-(5-Phospho-D-ribosyl)anthranilate. N-(5-Phospho-D-ribosyl)anthranilate + Diphosphate <=> Anthranilate + 5-Phospho-alpha-D-ribose 1-diphosphate (R01073, EC 2.4.2.18). Catalysed by anthranilate phosphoribosyltransferase: trpd (BUMPG002_CDS00318).
3. N-(5-Phospho-D-ribosyl)anthranilate <=> 1-(2-Carboxyphenylamino)-1-deoxy-D-ribulose 5-phosphate (R03509, EC 5.3.1.24). Catalysed by indole-3-glycerol phosphate synthase / phosphoribosylanthranilate isomerase: trpc (BUMPG002_CDS00319).
4. 1-(2-Carboxyphenylamino)-1-deoxy-D-ribulose 5-phosphate <=> Indoleglycerol phosphate. 1-(2-Carboxyphenylamino)-1-deoxy-D-ribulose 5-phosphate <=> Indoleglycerol phosphate + CO2 + H2O (R03508, EC 4.1.1.48). Catalysed by indole-3-glycerol phosphate synthase / phosphoribosylanthranilate isomerase: trpc.
5. Indoleglycerol phosphate <=> L-Tryptophan. L-Serine + Indoleglycerol phosphate <=> L-Tryptophan + D-Glyceraldehyde 3-phosphate + H2O (R02722, EC 4.2.1.20). Catalysed by tryptophan synthase alpha chain: trpa (BUMPG002_CDS00321); tryptophan synthase beta chain: trpb (BUMPG002_CDS00320).

Further reactions:
* Chorismate <=> Prephenate (R01715, EC 5.4.99.5). Catalysed by chorismate mutase / prephenate dehydratase: phea (BUMPG002_CDS00205).
* Prephenate => Phenylpyruvate. Prephenate <=> Phenylpyruvate + H2O + CO2 (R01373, EC 4.2.1.51). Catalysed by chorismate mutase / prephenate dehydratase: phea.
* Phenylpyruvate <=> L-Phenylalanine. L-Phenylalanine + 2-Oxoglutarate <=> Phenylpyruvate + L-Glutamate (R00694, EC 2.6.1.9). Catalysed by histidinol-phosphate aminotransferase: hisc (BUMPG002_CDS00495).
* 3-(4-Hydroxyphenyl)pyruvate <=> L-Tyrosine. L-Tyrosine + 2-Oxoglutarate <=> 3-(4-Hydroxyphenyl)pyruvate + L-Glutamate (R00734, EC 2.6.1.9). Catalysed by histidinol-phosphate aminotransferase: hisc.
* L-Arogenate => L-Phenylalanine. L-Arogenate <=> L-Phenylalanine + H2O + CO2 (R00691, EC 4.2.1.51). Catalysed by chorismate mutase / prephenate dehydratase: phea.
* Indoleglycerol phosphate <=> Indole. Indoleglycerol phosphate <=> Indole + D-Glyceraldehyde 3-phosphate (R02340, EC 4.2.1.20). Catalysed by tryptophan synthase alpha chain: trpa; tryptophan synthase beta chain: trpb.
* Indole => L-Tryptophan. L-Serine + Indole <=> L-Tryptophan + H2O (R00674, EC 4.2.1.20). Catalysed by tryptophan synthase alpha chain: trpa; tryptophan synthase beta chain: trpb.

Compounds on the reference map, across all species:
Phosphoenolpyruvate; L-Tryptophan; L-Phenylalanine; L-Tyrosine; Anthranilate; 5-Phospho-alpha-D-ribose 1-diphosphate; Phenylpyruvate; 3,4-Dihydroxybenzoate; Chorismate; Prephenate; D-Erythrose 4-phosphate; Quinate; D-Fructose 1,6-bisphosphate; L-Aspartate 4-semialdehyde; Indole; Shikimate; 3-Hydroxybenzoate; L-Arogenate; 3-Dehydroquinate; D-Fructose 1-phosphate; 3-(4-Hydroxyphenyl)pyruvate; 5-O-(1-Carboxyvinyl)-3-phosphoshikimate; 1-(2-Carboxyphenylamino)-1-deoxy-D-ribulose 5-phosphate; 3-Dehydroshikimate; Shikimate 3-phosphate; Indoleglycerol phosphate; N-(5-Phospho-D-ribosyl)anthranilate; 2-Dehydro-3-deoxy-D-arabino-heptonate 7-phosphate; 6-Deoxy-5-ketofructose 1-phosphate; 2-Amino-3,7-dideoxy-D-threo-hept-6-ulosonic acid; L-Homophenylalanine; 2-Oxo-4-phenylbutyric acid; 2-Benzylmalic acid; 3-Benzylmalic acid; (4R,5R)-4,5-Dihydroxycyclohexa-1(6),2-diene-1-carboxylate

Modules complete in this genome:
* Shikimate pathway, phosphoenolpyruvate + erythrose-4P => chorismate (M00022)

Related pathways:
* Glycolysis / Gluconeogenesis; Pentose phosphate pathway; Folate biosynthesis
